KBase model GCF_000330885.1: Propanoate metabolism
Organism: Rhizobium tropici CIAT 899
6 reactions and 5 genes.
The model file names no subsystems; reactions are grouped by the subsystem or pathway that their identifiers have in BiGG, VMH, KEGG or MetaCyc, so a group may be only a fragment of its pathway.

- NAD + CoA + 3-Oxo-2-methylpropanoate ⇌ NADH + CO2 + Propionyl-CoA in the cytosol. 2-Methyl-3-oxopropanoate:NAD+ oxidoreductase (CoA-propanoylating) (EC 1.2.1.27), encoded by RTCIAT899_RS03625. KEGG R00922.
- ATP + CoA + Propionate ⇌ ADP + Phosphate + Propionyl-CoA in the cytosol. Propanoate:CoA ligase (ADP-forming) (EC 6.2.1.13), encoded by RTCIAT899_RS18500 and RTCIAT899_RS16115. KEGG R00920.
- Glycerone-phosphate → Phosphate + 2-Oxopropanal in the cytosol. glycerone-phosphate phosphate-lyase (methylglyoxal-forming) (EC 4.2.3.3), encoded by RTCIAT899_RS01105. KEGG R01016.
- PPi + Propionyladenylate → ATP + Propionate in the cytosol. ATP:propanoate adenylyltransferase (EC 6.2.1.1, 6.2.1.17), encoded by RTCIAT899_RS18500 and RTCIAT899_RS16115. KEGG R01354.
- ATP + Propionate ⇌ ADP + Propionyl phosphate in the cytosol. ATP:propanoate phosphotransferase (EC 2.7.2.1, 2.7.2.15), encoded by RTCIAT899_RS30875. KEGG R01353.
- CoA + Propionyladenylate → AMP + H+ + Propionyl-CoA in the cytosol. Propionyladenylate:CoA propionyltransferase (EC 6.2.1.1, 6.2.1.17), encoded by RTCIAT899_RS18500 and RTCIAT899_RS16115. KEGG R00926.